Pathway: Aminoacyl-tRNA biosynthesis - Chlamydia psittaci 84/55
KEGG pathway cpsb00970
Organism: Chlamydia psittaci 84/55 (Prokaryotes > Bacteria > Chlamydiota > Chlamydia)
Projected from a reference pathway through KEGG orthologs, so not all of it need apply to this organism.
Class: Genetic Information Processing > Translation

## Reactions
* L-Tyrosine => L-Tyrosyl-tRNA(Tyr). ATP + L-Tyrosine + tRNA(Tyr) <=> AMP + Diphosphate + L-Tyrosyl-tRNA(Tyr) (R02918, EC 6.1.1.1). Catalysed by tyrosyl-tRNA synthetase: tyrS (B595_0504).
* L-Alanine => L-Alanyl-tRNA. ATP + L-Alanine + tRNA(Ala) <=> AMP + Diphosphate + L-Alanyl-tRNA (R03038, EC 6.1.1.7). Catalysed by alanyl-tRNA synthetase: B595_1000.
* L-Arginine => L-Arginyl-tRNA(Arg). ATP + L-Arginine + tRNA(Arg) <=> AMP + Diphosphate + L-Arginyl-tRNA(Arg) (R03646, EC 6.1.1.19). Catalysed by arginyl-tRNA synthetase: argS (B595_0199).
* L-Asparaginyl-tRNA(Asn) => L-Aspartyl-tRNA(Asn). L-Asparaginyl-tRNA(Asn) + L-Glutamate + Orthophosphate + ADP <=> L-Aspartyl-tRNA(Asn) + L-Glutamine + ATP + H2O (R04212, EC 6.3.5.6). Catalysed by aspartyl-tRNA(Asn)/glutamyl-tRNA(Gln) amidotransferase subunit A: gatA (B595_0339); aspartyl-tRNA(Asn)/glutamyl-tRNA(Gln) amidotransferase subunit B: gatB (B595_0340); aspartyl-tRNA(Asn)/glutamyl-tRNA(Gln) amidotransferase subunit C: gatC (B595_0338).
* L-Cysteine => L-Cysteinyl-tRNA(Cys). ATP + L-Cysteine + tRNA(Cys) <=> AMP + Diphosphate + L-Cysteinyl-tRNA(Cys) (R03650, EC 6.1.1.16). Catalysed by cysteinyl-tRNA synthetase: cysS (B595_0957).
* Glutaminyl-tRNA => L-Glutamyl-tRNA(Gln). Glutaminyl-tRNA + L-Glutamate + Orthophosphate + ADP <=> L-Glutamyl-tRNA(Gln) + L-Glutamine + ATP + H2O (R03905, EC 6.3.5.7). Catalysed by aspartyl-tRNA(Asn)/glutamyl-tRNA(Gln) amidotransferase subunit A: gatA; aspartyl-tRNA(Asn)/glutamyl-tRNA(Gln) amidotransferase subunit B: gatB; aspartyl-tRNA(Asn)/glutamyl-tRNA(Gln) amidotransferase subunit C: gatC.
* Glycine => Glycyl-tRNA(Gly). ATP + Glycine + tRNA(Gly) <=> AMP + Diphosphate + Glycyl-tRNA(Gly) (R03654, EC 6.1.1.14). Catalysed by glycyl-tRNA synthetase: glyQ (B595_0944).
* L-Histidine => L-Histidyl-tRNA(His). ATP + L-Histidine + tRNA(His) <=> AMP + Diphosphate + L-Histidyl-tRNA(His) (R03655, EC 6.1.1.21). Catalysed by histidyl-tRNA synthetase: hisS (B595_0093).
* L-Isoleucine => L-Isoleucyl-tRNA(Ile). ATP + L-Isoleucine + tRNA(Ile) <=> AMP + Diphosphate + L-Isoleucyl-tRNA(Ile) (R03656, EC 6.1.1.5). Catalysed by isoleucyl-tRNA synthetase: ileS (B595_0765).
* L-Leucine => L-Leucyl-tRNA. ATP + L-Leucine + tRNA(Leu) <=> AMP + Diphosphate + L-Leucyl-tRNA (R03657, EC 6.1.1.4). Catalysed by leucyl-tRNA synthetase: leuS (B595_0708).
* L-Lysine => L-Lysyl-tRNA. ATP + L-Lysine + tRNA(Lys) <=> AMP + Diphosphate + L-Lysyl-tRNA (R03658, EC 6.1.1.6). Catalysed by lysyl-tRNA synthetase, class II: lysS (B595_0958).
* L-Methionine => L-Methionyl-tRNA. ATP + L-Methionine + tRNA(Met) <=> AMP + Diphosphate + L-Methionyl-tRNA (R03659, EC 6.1.1.10). Catalysed by methionyl-tRNA synthetase: metG (B595_0752).
* L-Methionyl-tRNA + 10-Formyltetrahydrofolate <=> Tetrahydrofolate + N-Formylmethionyl-tRNA (R03940, EC 2.1.2.9). Catalysed by methionyl-tRNA formyltransferase: fmt (B595_0108).
* L-Phenylalanine => L-Phenylalanyl-tRNA(Phe). ATP + L-Phenylalanine + tRNA(Phe) <=> AMP + Diphosphate + L-Phenylalanyl-tRNA(Phe) (R03660, EC 6.1.1.20). Catalysed by phenylalanyl-tRNA synthetase alpha chain: pheS (B595_0880); phenylalanyl-tRNA synthetase beta chain: pheT (B595_0171).
* L-Proline => L-Prolyl-tRNA(Pro). ATP + L-Proline + tRNA(Pro) <=> AMP + Diphosphate + L-Prolyl-tRNA(Pro) (R03661, EC 6.1.1.15). Catalysed by prolyl-tRNA synthetase: proS (B595_0279).
* L-Serine => L-Seryl-tRNA(Ser). ATP + L-Serine + tRNA(Ser) <=> AMP + Diphosphate + L-Seryl-tRNA(Ser) (R03662, EC 6.1.1.11). Catalysed by seryl-tRNA synthetase: serS (B595_1028).
* L-Threonine => L-Threonyl-tRNA(Thr). ATP + L-Threonine + tRNA(Thr) <=> AMP + Diphosphate + L-Threonyl-tRNA(Thr) (R03663, EC 6.1.1.3). Catalysed by threonyl-tRNA synthetase: thrS (B595_1097).
* L-Tryptophan => L-Tryptophanyl-tRNA(Trp). ATP + L-Tryptophan + tRNA(Trp) <=> AMP + Diphosphate + L-Tryptophanyl-tRNA(Trp) (R03664, EC 6.1.1.2). Catalysed by tryptophanyl-tRNA synthetase: trpS (B595_1102).
* L-Valine => L-Valyl-tRNA(Val). ATP + L-Valine + tRNA(Val) <=> AMP + Diphosphate + L-Valyl-tRNA(Val) (R03665, EC 6.1.1.9). Catalysed by valyl-tRNA synthetase: valS (B595_0783).
* L-Aspartate => L-Aspartyl-tRNA(Asp). tRNA(Asp) + L-Aspartate + ATP <=> L-Aspartyl-tRNA(Asp) + Diphosphate + AMP (R05577, EC 6.1.1.12). Catalysed by aspartyl-tRNA synthetase: aspS (B595_0094).
* L-Glutamate => L-Glutamyl-tRNA(Glu). tRNA(Glu) + L-Glutamate + ATP <=> L-Glutamyl-tRNA(Glu) + Diphosphate + AMP (R05578, EC 6.1.1.17). Catalysed by glutamyl-tRNA synthetase: gltX (B595_0212).
* L-Serine => L-Seryl-tRNA(Sec). ATP + L-Serine + tRNA(Sec) <=> AMP + Diphosphate + L-Seryl-tRNA(Sec) (R08218, EC 6.1.1.11). Catalysed by seryl-tRNA synthetase: serS.

## Other genes on the map
* B595_0747: tRNA Asn [K14220]
* B595_0602: tRNA Asp [K14221]
* B595_0989: tRNA Cys [K14222]
* B595_0940: tRNA Gln [K14223]
* B595_0056: tRNA Glu [K14224]
* B595_1014: tRNA His [K14226]
* B595_0682: tRNA Ile [K14227]
* B595_0230: tRNA Phe [K14231]
* B595_0804: tRNA Trp [K14235]
* B595_0608: tRNA Tyr [K14236]
